De Novo Triacylglycerol Biosynthesis TG(20:0/12:0/i-19:0) (SMP0033629, PW034531)

Organism: Homo sapiens
Category: Metabolite Pathway / Metabolic

Description:
A triglyceride (TG, triacylglycerol, TAG, or triacylglyceride) is an ester derived from glycerol and three fatty acids. Triglycerides are the main constituents of body fat in humans and other animals, as well as vegetable fat. They are also present in the blood to enable the bidirectional transference of adipose fat and blood glucose from the liver, and are a major component of human skin oils. (Wikipedia) De novo biosynthesis of triglycerides is also known as the phosphatidic acid pathway, and it is mainly associated with the liver and adipose tissue. All membrane-localized enzymes are coloured dark green in the image. First, dihydroxyacetone phosphate (or glycerone phosphate) from glycolysis is used by the cytosolic enzyme glycerol-3-phosphate dehydrogenase [NAD(+)] to synthesize sn-glycerol 3-phosphate. Second, the mitochondrial outer membrane enzyme glycerol-3-phosphate acyltransferase esterifies an acyl-group to the sn-1 position of sn-glycerol 3-phosphate to form 1-acyl-sn-glycerol 3-phosphate (lysophosphatidic acid or LPA). The next three steps are localized to the endoplasmic reticulum membrane. The enzyme 1-acyl-sn-glycerol-3-phosphate acyltransferase converts LPA into phosphatidic acid (1,2-diacyl-sn-glycerol 3-phosphate) by esterifying an acyl-group to the sn-2 position of the glycerol backbone. Next, magnesium-dependent phosphatidate phosphatase catalyzes the conversion of phosphatidic acid into diacylglycerol. Last, the enzyme diacylglycerol O-acyltransferase synthesizes triacylglycerol from diacylglycerol and a fatty acyl-CoA.

Proteins:
Glycerol-3-phosphate acyltransferase 1, mitochondrial (GPAM, Q9HCL2); Glycerol-3-phosphate dehydrogenase [NAD(+)], cytoplasmic (GPD1, P21695); 1-acyl-sn-glycerol-3-phosphate acyltransferase alpha (AGPAT1, Q99943); Diacylglycerol O-acyltransferase 1 (DGAT1, O75907); Phosphatidate phosphatase LPIN1 (LPIN1, Q14693)

Metabolites:
Coenzyme A; DG(20:0/12:0/0:0); Dihydroxyacetone phosphate; Eicosanoyl-CoA; Glycerol 3-phosphate; Hydrogen Ion; Isononadecanoyl-CoA; LPA(20:0/0:0); Lauroyl-CoA; NAD; NADH; PA(20:0/12:0); Phosphate; TG(20:0/12:0/i-19:0); Water

Reactions:
1. NADH + Dihydroxyacetone phosphate + Hydrogen Ion => NAD + Glycerol 3-phosphate; catalyst: Glycerol-3-phosphate dehydrogenase [NAD(+)], cytoplasmic (GPD1)
2. Eicosanoyl-CoA + Glycerol 3-phosphate => Coenzyme A + LPA(20:0/0:0); catalyst: Glycerol-3-phosphate acyltransferase 1, mitochondrial (GPAM)
3. LPA(20:0/0:0) + Lauroyl-CoA => Coenzyme A + PA(20:0/12:0); catalyst: 1-acyl-sn-glycerol-3-phosphate acyltransferase alpha (AGPAT1)
4. Water + PA(20:0/12:0) => DG(20:0/12:0/0:0) + Phosphate; catalyst: Phosphatidate phosphatase LPIN1 (LPIN1)
5. DG(20:0/12:0/0:0) + Isononadecanoyl-CoA => Coenzyme A + TG(20:0/12:0/i-19:0); catalyst: Diacylglycerol O-acyltransferase 1 (DGAT1)

Linked pathways:
Glycolysis via Dihydroxyacetone phosphate

References:
PMID 18238778, PMID 21873652, PMID 16214399, PMID 8944226, PMID 24549054, PMID 7772607, PMID 14702039, PMID 17974005